One subsystem of Pseudomonas_E_iridis_S13_bc10_testmultiplegenomes (TheMEMOLab/SalmonMicrobialGenomeAtlas_SMGA), a genome-scale metabolic model of an organism or community that the file does not name: 10 reactions and 13 genes.

1. D-Fructose 1-Phosphate D-Glyceraldehyde-3-Phosphate-Lyase, EC 4.1.2.13
   D-Fructose 1-phosphate ⇌ Dihydroxyacetone phosphate + D-Glyceraldehyde  (cytosol)
   Genes: Pseudomonas_E_iridis_S13_bc10__testmultiplegenomes.RAST.CDS.4977

2. mannose-1-phosphate guanylyltransferase, EC 2.7.7.13
   GTP + H+ + D-Mannose 1-phosphate → GDP-alpha-D-mannose(2-) + Diphosphate  (cytosol)
   Genes: Pseudomonas_E_iridis_S13_bc10__testmultiplegenomes.RAST.CDS.3500 or Pseudomonas_E_iridis_S13_bc10__testmultiplegenomes.RAST.CDS.4554

3. GDP-D-mannose:NAD+ 6-oxidoreductase
   GDP-alpha-D-mannose(2-) + H2O + 2 NAD+ ⇌ GDP-D-mannuronate + 3 H+ + 2 NADH  (cytosol)
   Genes: Pseudomonas_E_iridis_S13_bc10__testmultiplegenomes.RAST.CDS.3489

4. GDP-D-Mannose Dehydratase, EC 4.2.1.47
   GDP-alpha-D-mannose(2-) → GDP-4-dehydro-6-deoxy-alpha-D-mannose(2-) + H2O  (cytosol)
   Genes: Pseudomonas_E_iridis_S13_bc10__testmultiplegenomes.RAST.CDS.4556 or Pseudomonas_E_iridis_S13_bc10__testmultiplegenomes.RAST.CDS.4555

5. Mannose-1-Phosphate Guanylyltransferase (GDP), EC 2.7.7.22
   GDP + H+ + D-Mannose 1-phosphate → GDP-alpha-D-mannose(2-) + phosphate  (cytosol)
   Genes: Pseudomonas_E_iridis_S13_bc10__testmultiplegenomes.RAST.CDS.3500 or Pseudomonas_E_iridis_S13_bc10__testmultiplegenomes.RAST.CDS.4554

6. D-mannitol dehydrogenase
   D-Mannitol + NAD+ ⇌ D-Fructose + H+ + NADH  (cytosol)
   Genes: Pseudomonas_E_iridis_S13_bc10__testmultiplegenomes.RAST.CDS.1491 or Pseudomonas_E_iridis_S13_bc10__testmultiplegenomes.RAST.CDS.1490

7. Hexokinase (D-Fructose:ATP), EC 2.7.1.1, 2.7.1.4
   ATP + D-Fructose → ADP + D-Fructose 6-phosphate + H+  (cytosol)
   Genes: Pseudomonas_E_iridis_S13_bc10__testmultiplegenomes.RAST.CDS.1488

8. Mannose-6-Phosphate Isomerase, EC 5.3.1.8
   D-Mannose 6-phosphate ⇌ D-Fructose 6-phosphate  (cytosol)
   Genes: Pseudomonas_E_iridis_S13_bc10__testmultiplegenomes.RAST.CDS.4554 or Pseudomonas_E_iridis_S13_bc10__testmultiplegenomes.RAST.CDS.3890 or Pseudomonas_E_iridis_S13_bc10__testmultiplegenomes.RAST.CDS.3500

9. xylose isomerase, EC 5.3.1.5
   D-glucose ⇌ D-Fructose  (cytosol)
   Genes: Pseudomonas_E_iridis_S13_bc10__testmultiplegenomes.RAST.CDS.1656

10. Phosphomannomutase, EC 5.4.2.8
   D-Mannose 1-phosphate ⇌ D-Mannose 6-phosphate  (cytosol)
   Genes: Pseudomonas_E_iridis_S13_bc10__testmultiplegenomes.RAST.CDS.4697 or Pseudomonas_E_iridis_S13_bc10__testmultiplegenomes.RAST.CDS.662

Subsystem: Fructose and mannose metabolism